seed:Leucine Degradation and HMG-CoA Metabolism/Leucine to IsovalerylCoA in Pseudomonas putida KT2440
Subsystem of Pseudomonas putida KT2440 merged with RP_model_1_4 (brsynth/rptools), a genome-scale metabolic model of Pseudomonas putida KT2440. It holds 7 reactions and 7 genes.

1. R1A70A7FC, EC 1.3.8.4, 1.3.8.7, 1.3.99.10
   H(+) + FAD + 3-methylbutanoyl-CoA => FADH2 + 3-methylbut-2-enoyl-CoA  (cytoplasm)
   Genes: Q88FM5_PSEPK
   Rhea 12276, 12277; KEGG R04095; MetaNetX MNXR95318

2. RFBA6AFD0, EC 6.4.1.4
   ATP + 3-methylbut-2-enoyl-CoA + hydrogencarbonate => H(+) + ADP + phosphate + 3-Methylglutaconyl-CoA  (cytoplasm)
   KEGG R04138; MetaNetX MNXR101411

3. R7DBC9875, EC 4.2.1.18
   H2O + 3-Methylglutaconyl-CoA => (S)-3-hydroxy-3-methylglutaryl-CoA  (cytoplasm)
   KEGG R02085; MetaNetX MNXR107307

4. RD082C506, EC 4.1.3.4
   (S)-3-hydroxy-3-methylglutaryl-CoA => acetoacetate + acetyl-CoA  (cytoplasm)
   Genes: Q88H25_PSEPK
   Rhea 24404, 24405; KEGG R01360; MetaNetX MNXR106950

5. R1DB58FAD, EC 2.8.3.5
   acetoacetate + succinyl-CoA => acetoacetyl-CoA + succinate  (cytoplasm)
   Genes: Q88I78_PSEPK and Q88I79_PSEPK
   Rhea 25480, 25481; KEGG R00410; MetaNetX MNXR102148

6. R39997F27, EC 2.6.1.42, 2.6.1.6, 2.6.1.67
   L-leucine + 2-oxoglutarate <=> 4-methyl-2-oxopentanoate + L-glutamate  (cytoplasm)
   Genes: Q88H54_PSEPK
   Rhea 18321, 18322; KEGG R01090; MetaNetX MNXR96229

7. RF10CB6AE, EC 1.8.1.4
   (R)-dihydrolipoamide + NAD(+) <=> H(+) + NADH + (R)-lipoamide  (cytoplasm)
   Genes: Q88C17_PSEPK or Q88FB1_PSEPK
   Rhea 33059, 33060; KEGG R01698; MetaNetX MNXR100066